Peptidoglycan biosynthesis in Bifidobacterium longum NCC2705
Subsystem of Bifidobacterium_longum_NCC2705_SEED_model (dengxiao01/model_contorl), a genome-scale metabolic model of Bifidobacterium longum NCC2705. It holds 6 reactions and 5 genes.
The model file names no subsystems; reactions are grouped by the subsystem or pathway that their identifiers have in BiGG, VMH, KEGG or MetaCyc, so a group may be only a fragment of its pathway.

1. mnxr145054c3, EC 6.3.5.-, 6.3.5.13
   ATP + beta-D-GlcNAc-(1->4)-Mur2Ac(oyl-L-Ala-gamma-D-Glu-L-Lys-D-Ala-D-Ala)-di-trans,octa-cis-undecaprenyl diphosphate + NH4(+) -> H(+) + ADP + beta-D-GlcNAc-(1->4)-Mur2Ac(oyl-L-Ala-D-isoglutaminyl-L-Lys-D-Ala-D-Ala)-di-trans,octa-cis-undecaprenyl diphosphate + phosphate  (cytoplasm)
   Genes: peg.1015 or peg.1233

2. mnxr146661c3, EC 2.4.1.227
   UDP + H(+) + beta-D-GlcNAc-(1->4)-Mur2Ac(oyl-L-Ala-gamma-D-Glu-L-Lys-D-Ala-D-Ala)-di-trans,octa-cis-undecaprenyl diphosphate <-> UDP-N-acetyl-alpha-D-glucosamine + Mur2Ac(oyl-L-Ala-gamma-D-Glu-L-Lys-D-Ala-D-Ala)-di-trans,octa-cis-undecaprenyl diphosphate  (cytoplasm)
   Genes: peg.1254

3. mnxr151860c3, EC 2.4.1.227
   UDP + H(+) + di-trans-octa-cis-undecaprenyl diphospho-[N-acetyl-alpha-D-glucosaminyl-(1->4)]-N-acetyl-alpha-D-muramoyl-L-alanyl-D-glutamyl-meso-2,6-diaminopimeloyl-D-alanyl-D-alanine <-> UDP-N-acetyl-alpha-D-glucosamine + di-trans-octa-cis-undecaprenyl diphospho-N-acetyl-alpha-D-muramoyl-L-alanyl-D-glutamyl-meso-2,6-diaminopimeloyl-D-alanyl-D-alanine  (cytoplasm)
   Genes: peg.1254

4. mnxr145902c3, EC 2.7.8.13
   UMP + di-trans-octa-cis-undecaprenyl diphospho-N-acetyl-alpha-D-muramoyl-L-alanyl-D-glutamyl-meso-2,6-diaminopimeloyl-D-alanyl-D-alanine <-> UDP-N-acetylmuramoyl-L-alanyl-D-glutamyl-6-carboxy-L-lysyl-D-alanyl- D-alanine + all-trans-undecaprenyl phosphate  (cytoplasm)
   Genes: peg.1251

5. mnxr151527c3, EC 2.7.8.13
   UMP + Mur2Ac(oyl-L-Ala-gamma-D-Glu-L-Lys-D-Ala-D-Ala)-di-trans,octa-cis-undecaprenyl diphosphate <-> UDP-N-acetyl-alpha-D-muramoyl-L-alanyl-gamma-D-glutamyl-L-lysyl-D-alanyl-D-alanine + all-trans-undecaprenyl phosphate  (cytoplasm)
   Genes: peg.1251

6. mnxr195399c3, EC 3.6.1.27
   di-trans,octa-cis-undecaprenyl diphosphate + H2O -> H(+) + all-trans-undecaprenyl phosphate + phosphate  (cytoplasm)
   Genes: peg.670